# Cardiolipin Biosynthesis CL(a-13:0/22:0/22:0/24:0) (SMP0253259)

Organism: Homo sapiens
Category: Metabolite Pathway / Metabolic

## Description
Cardiolipin (CL) is an important component of the inner mitochondrial membrane where it constitutes about 20% of the total lipid composition. It is essential for the optimal function of numerous enzymes that are involved in mitochondrial energy metabolism (Wikipedia). Cardiolipin biosynthesis occurs mainly in the mitochondria, but there also exists an alternative synthesis route for CDP-diacylglycerol that takes place in the endoplasmic reticulum. This second route may supplement this pathway. All membrane-localized enzymes are coloured dark green in the image. First, dihydroxyacetone phosphate (or glycerone phosphate) from glycolysis is used by the cytosolic enzyme glycerol-3-phosphate dehydrogenase [NAD(+)] to synthesize sn-glycerol 3-phosphate. Second, the mitochondrial outer membrane enzyme glycerol-3-phosphate acyltransferase esterifies an acyl-group to the sn-1 position of sn-glycerol 3-phosphate to form 1-acyl-sn-glycerol 3-phosphate (lysophosphatidic acid or LPA). Third, the enzyme 1-acyl-sn-glycerol-3-phosphate acyltransferase converts LPA into phosphatidic acid (PA or 1,2-diacyl-sn-glycerol 3-phosphate) by esterifying an acyl-group to the sn-2 position of the glycerol backbone. PA is then transferred to the inner mitochondrial membrane to continue cardiolipin synthesis. Fourth, magnesium-dependent phosphatidate cytidylyltransferase catalyzes the conversion of PA into CDP-diacylglycerol. Fifth, CDP-diacylglycerol--glycerol-3-phosphate 3-phosphatidyltransferase synthesizes phosphatidylglycerophosphate (PGP). Sixth, phosphatidylglycerophosphatase and protein-tyrosine phosphatase dephosphorylates PGP to form phosphatidylglycerol (PG). Last, cardiolipin synthase catalyzes the synthesis of cardiolipin by transferring a phosphatidyl group from a second CDP-diacylglycerol to PG. It requires a divalent metal cation cofactor.

## Proteins
Glycerol-3-phosphate dehydrogenase [NAD(+)], cytoplasmic (GPD1, P21695); 1-Acyl-sn-glycerol-3-phosphate acyltransferase epsilon (AGPAT5, Q9NUQ2); Phosphatidate cytidylyltransferase 2 (CDS2, O95674); CDP-diacylglycerol--glycerol-3-phosphate 3-phosphatidyltransferase, mitochondrial (PGS1, Q32NB8); Phosphatidylglycerophosphatase and protein-tyrosine phosphatase 1 (PTPMT1, Q8WUK0); Cardiolipin synthase (CRLS1, Q9UJA2); Glycerol-3-phosphate acyltransferase

## Genes in the diagram
GPAM

## Metabolites
Anteisotridecanoyl-CoA; CDP-DG(22:0/24:0); Coenzyme A; Cytidine monophosphate; Cytidine triphosphate; Dihydroxyacetone phosphate; Docosanoyl-CoA; Glycerol 3-phosphate; Hydrogen Ion; LysoPA(a-13:0/0:0); NAD; NADH; PG(16:0/16:0); Phosphate; Pyrophosphate; Water

## Reactions among these elements
1. Dihydroxyacetone phosphate + NADH => Glycerol 3-phosphate + NAD; catalysed by Glycerol-3-phosphate dehydrogenase [NAD(+)], cytoplasmic (GPD1)
2. Anteisotridecanoyl-CoA + Glycerol 3-phosphate => Coenzyme A + LysoPA(a-13:0/0:0); catalysed by Glycerol-3-phosphate acyltransferase (GPAM)

## References
PMID 16678169, PMID 21173190, PMID 22409430, PMID 16460752, PMID 24549054, PMID 7772607, PMID 14702039, PMID 17974005